Water-water cycle in an organism or community that the file does not name (part 27 of 36)
Subsystem of Model Exported from COBRA Toolbox (emilpaulitz/PCM), a genome-scale metabolic model of an organism or community that the file does not name. It holds 859 reactions and 61 genes.

626. photosystem II (PSII_h_EXP_617), EC 1.10.3.9
   2 H2O, water [chloroplast] + 4 H+, proton [chloroplast] + 4 Photon [chloroplast] + 2 Plastoquinone-9 [chloroplast] + 0.00585607 prot_G00178 [chloroplast] + 0.00847227 prot_G00239 [chloroplast] + 0.0043989 prot_G00309 [chloroplast] + 0.00851752 prot_G00338 [chloroplast] + 0.00354605 prot_G00453 [chloroplast] + 0.00411388 prot_G00557 [chloroplast] + 0.0105954 prot_G00719 [chloroplast] + 0.00334461 prot_G00950 [chloroplast] + 0.00747528 prot_G00967 [chloroplast] + 0.0230915 prot_G01582 [chloroplast] + 0.0033811 prot_G01624 [chloroplast] + 0.0118793 prot_G01639 [chloroplast] + 0.0170967 prot_G01684 [chloroplast] + 0.0144323 prot_P56761 [chloroplast] + 0.00342562 prot_P56779 [chloroplast] + 0.00150243 prot_P56781 [chloroplast] + 0.0025454 prot_P56782 [chloroplast] + 0.00239724 prot_P56790 [chloroplast] + 0.00163125 prot_P60129 [chloroplast] + 0.00139477 prot_P61839 [chloroplast] + 0.00161446 prot_P62095 [chloroplast] + 0.00152104 prot_P62100 [chloroplast] + 0.00138054 prot_P62109 [chloroplast] + 0.00172321 prot_P62113 [chloroplast] -> O2, oxygen [chloroplast] + 4 H+, proton [thylakoidLumen] + 2 Plastoquinol-9 [chloroplast]
   Genes: ATZin9_CG10440 and ATZin9_CG10790 and ATZin9_CG10800 and ATZin9_CG11200 and AtCg00070 and AtCg00080 and AtCg00220 and AtCg00270 and AtCg00300 and AtCg00550 and AtCg00560 and AtCg00570 and AtCg00580 and AtCg00690 and AtCg00700 and ATZin9_1G15510 and ATZin9_1G42340 and ATZin9_1G59980 and ATZin9_1G70640 and ATZin9_2G15290 and ATZin9_2G30920 and ATZin9_3G30300 and ATZin9_3G46220 and ATZin9_4G14790

627. photosystem II (PSII_h_EXP_618), EC 1.10.3.9
   2 H2O, water [chloroplast] + 4 H+, proton [chloroplast] + 4 Photon [chloroplast] + 2 Plastoquinone-9 [chloroplast] + 0.00585607 prot_G00178 [chloroplast] + 0.00847227 prot_G00239 [chloroplast] + 0.0043989 prot_G00309 [chloroplast] + 0.00851752 prot_G00338 [chloroplast] + 0.00354605 prot_G00453 [chloroplast] + 0.00411388 prot_G00557 [chloroplast] + 0.0105954 prot_G00719 [chloroplast] + 0.00334461 prot_G00950 [chloroplast] + 0.00747528 prot_G00967 [chloroplast] + 0.0118793 prot_G01629 [chloroplast] + 0.0170967 prot_G01652 [chloroplast] + 0.0033811 prot_G01681 [chloroplast] + 0.0254697 prot_G01688 [chloroplast] + 0.0144323 prot_P56761 [chloroplast] + 0.00342562 prot_P56779 [chloroplast] + 0.00150243 prot_P56781 [chloroplast] + 0.0025454 prot_P56782 [chloroplast] + 0.00239724 prot_P56790 [chloroplast] + 0.00163125 prot_P60129 [chloroplast] + 0.00139477 prot_P61839 [chloroplast] + 0.00161446 prot_P62095 [chloroplast] + 0.00152104 prot_P62100 [chloroplast] + 0.00138054 prot_P62109 [chloroplast] + 0.00172321 prot_P62113 [chloroplast] -> O2, oxygen [chloroplast] + 4 H+, proton [thylakoidLumen] + 2 Plastoquinol-9 [chloroplast]
   Genes: ATZin9_CG10200 and ATZin9_CG10930 and ATZin9_CG10940 and ATZin9_CG11140 and AtCg00070 and AtCg00080 and AtCg00220 and AtCg00270 and AtCg00300 and AtCg00550 and AtCg00560 and AtCg00570 and AtCg00580 and AtCg00690 and AtCg00700 and ATZin9_1G15510 and ATZin9_1G42340 and ATZin9_1G59980 and ATZin9_1G70640 and ATZin9_2G15290 and ATZin9_2G30920 and ATZin9_3G30300 and ATZin9_3G46220 and ATZin9_4G14790

628. photosystem II (PSII_h_EXP_619), EC 1.10.3.9
   2 H2O, water [chloroplast] + 4 H+, proton [chloroplast] + 4 Photon [chloroplast] + 2 Plastoquinone-9 [chloroplast] + 0.00585607 prot_G00178 [chloroplast] + 0.00847227 prot_G00239 [chloroplast] + 0.0043989 prot_G00309 [chloroplast] + 0.00851752 prot_G00338 [chloroplast] + 0.00354605 prot_G00453 [chloroplast] + 0.00411388 prot_G00557 [chloroplast] + 0.0105954 prot_G00719 [chloroplast] + 0.00334461 prot_G00950 [chloroplast] + 0.00747528 prot_G00967 [chloroplast] + 0.0033811 prot_G01628 [chloroplast] + 0.0118793 prot_G01639 [chloroplast] + 0.0170967 prot_G01652 [chloroplast] + 0.0254697 prot_G01688 [chloroplast] + 0.0144323 prot_P56761 [chloroplast] + 0.00342562 prot_P56779 [chloroplast] + 0.00150243 prot_P56781 [chloroplast] + 0.0025454 prot_P56782 [chloroplast] + 0.00239724 prot_P56790 [chloroplast] + 0.00163125 prot_P60129 [chloroplast] + 0.00139477 prot_P61839 [chloroplast] + 0.00161446 prot_P62095 [chloroplast] + 0.00152104 prot_P62100 [chloroplast] + 0.00138054 prot_P62109 [chloroplast] + 0.00172321 prot_P62113 [chloroplast] -> O2, oxygen [chloroplast] + 4 H+, proton [thylakoidLumen] + 2 Plastoquinol-9 [chloroplast]
   Genes: ATZin9_CG10200 and ATZin9_CG10870 and ATZin9_CG10930 and ATZin9_CG11200 and AtCg00070 and AtCg00080 and AtCg00220 and AtCg00270 and AtCg00300 and AtCg00550 and AtCg00560 and AtCg00570 and AtCg00580 and AtCg00690 and AtCg00700 and ATZin9_1G15510 and ATZin9_1G42340 and ATZin9_1G59980 and ATZin9_1G70640 and ATZin9_2G15290 and ATZin9_2G30920 and ATZin9_3G30300 and ATZin9_3G46220 and ATZin9_4G14790

629. photosystem II (PSII_h_EXP_62), EC 1.10.3.9
   2 H2O, water [chloroplast] + 4 H+, proton [chloroplast] + 4 Photon [chloroplast] + 2 Plastoquinone-9 [chloroplast] + 0.00585607 prot_G00178 [chloroplast] + 0.00847227 prot_G00239 [chloroplast] + 0.0043989 prot_G00309 [chloroplast] + 0.00851752 prot_G00338 [chloroplast] + 0.00354605 prot_G00453 [chloroplast] + 0.00411388 prot_G00557 [chloroplast] + 0.00334461 prot_G00950 [chloroplast] + 0.00721216 prot_G01160 [chloroplast] + 0.0106338 prot_G01351 [chloroplast] + 0.0230915 prot_G01582 [chloroplast] + 0.0118793 prot_G01639 [chloroplast] + 0.0033811 prot_G01668 [chloroplast] + 0.0170967 prot_G01684 [chloroplast] + 0.0144323 prot_P56761 [chloroplast] + 0.00342562 prot_P56779 [chloroplast] + 0.00150243 prot_P56781 [chloroplast] + 0.0025454 prot_P56782 [chloroplast] + 0.00239724 prot_P56790 [chloroplast] + 0.00163125 prot_P60129 [chloroplast] + 0.00139477 prot_P61839 [chloroplast] + 0.00161446 prot_P62095 [chloroplast] + 0.00152104 prot_P62100 [chloroplast] + 0.00138054 prot_P62109 [chloroplast] + 0.00172321 prot_P62113 [chloroplast] -> O2, oxygen [chloroplast] + 4 H+, proton [thylakoidLumen] + 2 Plastoquinol-9 [chloroplast]
   Genes: ATZin9_CG10330 and ATZin9_CG10440 and ATZin9_CG10790 and ATZin9_CG11200 and AtCg00070 and AtCg00080 and AtCg00220 and AtCg00270 and AtCg00300 and AtCg00550 and AtCg00560 and AtCg00570 and AtCg00580 and AtCg00690 and AtCg00700 and ATZin9_1G15510 and ATZin9_1G42340 and ATZin9_1G59980 and ATZin9_1G70640 and ATZin9_2G15290 and ATZin9_2G30920 and ATZin9_3G30300 and ATZin9_4G28790 and ATZin9_5G64690

630. photosystem II (PSII_h_EXP_620), EC 1.10.3.9
   2 H2O, water [chloroplast] + 4 H+, proton [chloroplast] + 4 Photon [chloroplast] + 2 Plastoquinone-9 [chloroplast] + 0.00585607 prot_G00178 [chloroplast] + 0.00847227 prot_G00239 [chloroplast] + 0.0043989 prot_G00309 [chloroplast] + 0.00851752 prot_G00338 [chloroplast] + 0.00354605 prot_G00453 [chloroplast] + 0.00411388 prot_G00557 [chloroplast] + 0.0105954 prot_G00719 [chloroplast] + 0.00334461 prot_G00950 [chloroplast] + 0.00747528 prot_G00967 [chloroplast] + 0.0118793 prot_G01639 [chloroplast] + 0.0170967 prot_G01663 [chloroplast] + 0.0033811 prot_G01681 [chloroplast] + 0.0254697 prot_G01688 [chloroplast] + 0.0144323 prot_P56761 [chloroplast] + 0.00342562 prot_P56779 [chloroplast] + 0.00150243 prot_P56781 [chloroplast] + 0.0025454 prot_P56782 [chloroplast] + 0.00239724 prot_P56790 [chloroplast] + 0.00163125 prot_P60129 [chloroplast] + 0.00139477 prot_P61839 [chloroplast] + 0.00161446 prot_P62095 [chloroplast] + 0.00152104 prot_P62100 [chloroplast] + 0.00138054 prot_P62109 [chloroplast] + 0.00172321 prot_P62113 [chloroplast] -> O2, oxygen [chloroplast] + 4 H+, proton [thylakoidLumen] + 2 Plastoquinol-9 [chloroplast]
   Genes: ATZin9_CG10200 and ATZin9_CG10860 and ATZin9_CG10940 and ATZin9_CG11200 and AtCg00070 and AtCg00080 and AtCg00220 and AtCg00270 and AtCg00300 and AtCg00550 and AtCg00560 and AtCg00570 and AtCg00580 and AtCg00690 and AtCg00700 and ATZin9_1G15510 and ATZin9_1G42340 and ATZin9_1G59980 and ATZin9_1G70640 and ATZin9_2G15290 and ATZin9_2G30920 and ATZin9_3G30300 and ATZin9_3G46220 and ATZin9_4G14790

631. photosystem II (PSII_h_EXP_621), EC 1.10.3.9
   2 H2O, water [chloroplast] + 4 H+, proton [chloroplast] + 4 Photon [chloroplast] + 2 Plastoquinone-9 [chloroplast] + 0.00585607 prot_G00178 [chloroplast] + 0.00847227 prot_G00239 [chloroplast] + 0.0043989 prot_G00309 [chloroplast] + 0.00851752 prot_G00338 [chloroplast] + 0.00354605 prot_G00453 [chloroplast] + 0.00411388 prot_G00557 [chloroplast] + 0.0105954 prot_G00719 [chloroplast] + 0.00334461 prot_G00950 [chloroplast] + 0.00747528 prot_G00967 [chloroplast] + 0.0230915 prot_G01582 [chloroplast] + 0.0033811 prot_G01624 [chloroplast] + 0.0118793 prot_G01629 [chloroplast] + 0.0170967 prot_G01684 [chloroplast] + 0.0144323 prot_P56761 [chloroplast] + 0.00342562 prot_P56779 [chloroplast] + 0.00150243 prot_P56781 [chloroplast] + 0.0025454 prot_P56782 [chloroplast] + 0.00239724 prot_P56790 [chloroplast] + 0.00163125 prot_P60129 [chloroplast] + 0.00139477 prot_P61839 [chloroplast] + 0.00161446 prot_P62095 [chloroplast] + 0.00152104 prot_P62100 [chloroplast] + 0.00138054 prot_P62109 [chloroplast] + 0.00172321 prot_P62113 [chloroplast] -> O2, oxygen [chloroplast] + 4 H+, proton [thylakoidLumen] + 2 Plastoquinol-9 [chloroplast]
   Genes: ATZin9_CG10440 and ATZin9_CG10790 and ATZin9_CG10800 and ATZin9_CG11140 and AtCg00070 and AtCg00080 and AtCg00220 and AtCg00270 and AtCg00300 and AtCg00550 and AtCg00560 and AtCg00570 and AtCg00580 and AtCg00690 and AtCg00700 and ATZin9_1G15510 and ATZin9_1G42340 and ATZin9_1G59980 and ATZin9_1G70640 and ATZin9_2G15290 and ATZin9_2G30920 and ATZin9_3G30300 and ATZin9_3G46220 and ATZin9_4G14790

632. photosystem II (PSII_h_EXP_622), EC 1.10.3.9
   2 H2O, water [chloroplast] + 4 H+, proton [chloroplast] + 4 Photon [chloroplast] + 2 Plastoquinone-9 [chloroplast] + 0.00585607 prot_G00178 [chloroplast] + 0.00847227 prot_G00239 [chloroplast] + 0.0043989 prot_G00309 [chloroplast] + 0.00851752 prot_G00338 [chloroplast] + 0.00354605 prot_G00453 [chloroplast] + 0.00411388 prot_G00557 [chloroplast] + 0.0105954 prot_G00719 [chloroplast] + 0.00334461 prot_G00950 [chloroplast] + 0.00747528 prot_G00967 [chloroplast] + 0.0033811 prot_G01628 [chloroplast] + 0.0118793 prot_G01629 [chloroplast] + 0.0170967 prot_G01652 [chloroplast] + 0.0254697 prot_G01688 [chloroplast] + 0.0144323 prot_P56761 [chloroplast] + 0.00342562 prot_P56779 [chloroplast] + 0.00150243 prot_P56781 [chloroplast] + 0.0025454 prot_P56782 [chloroplast] + 0.00239724 prot_P56790 [chloroplast] + 0.00163125 prot_P60129 [chloroplast] + 0.00139477 prot_P61839 [chloroplast] + 0.00161446 prot_P62095 [chloroplast] + 0.00152104 prot_P62100 [chloroplast] + 0.00138054 prot_P62109 [chloroplast] + 0.00172321 prot_P62113 [chloroplast] -> O2, oxygen [chloroplast] + 4 H+, proton [thylakoidLumen] + 2 Plastoquinol-9 [chloroplast]
   Genes: ATZin9_CG10200 and ATZin9_CG10870 and ATZin9_CG10930 and ATZin9_CG11140 and AtCg00070 and AtCg00080 and AtCg00220 and AtCg00270 and AtCg00300 and AtCg00550 and AtCg00560 and AtCg00570 and AtCg00580 and AtCg00690 and AtCg00700 and ATZin9_1G15510 and ATZin9_1G42340 and ATZin9_1G59980 and ATZin9_1G70640 and ATZin9_2G15290 and ATZin9_2G30920 and ATZin9_3G30300 and ATZin9_3G46220 and ATZin9_4G14790

633. photosystem II (PSII_h_EXP_623), EC 1.10.3.9
   2 H2O, water [chloroplast] + 4 H+, proton [chloroplast] + 4 Photon [chloroplast] + 2 Plastoquinone-9 [chloroplast] + 0.00585607 prot_G00178 [chloroplast] + 0.00847227 prot_G00239 [chloroplast] + 0.0043989 prot_G00309 [chloroplast] + 0.00851752 prot_G00338 [chloroplast] + 0.00354605 prot_G00453 [chloroplast] + 0.00411388 prot_G00557 [chloroplast] + 0.0105954 prot_G00719 [chloroplast] + 0.00334461 prot_G00950 [chloroplast] + 0.00747528 prot_G00967 [chloroplast] + 0.0118793 prot_G01629 [chloroplast] + 0.0170967 prot_G01663 [chloroplast] + 0.0033811 prot_G01681 [chloroplast] + 0.0254697 prot_G01688 [chloroplast] + 0.0144323 prot_P56761 [chloroplast] + 0.00342562 prot_P56779 [chloroplast] + 0.00150243 prot_P56781 [chloroplast] + 0.0025454 prot_P56782 [chloroplast] + 0.00239724 prot_P56790 [chloroplast] + 0.00163125 prot_P60129 [chloroplast] + 0.00139477 prot_P61839 [chloroplast] + 0.00161446 prot_P62095 [chloroplast] + 0.00152104 prot_P62100 [chloroplast] + 0.00138054 prot_P62109 [chloroplast] + 0.00172321 prot_P62113 [chloroplast] -> O2, oxygen [chloroplast] + 4 H+, proton [thylakoidLumen] + 2 Plastoquinol-9 [chloroplast]
   Genes: ATZin9_CG10200 and ATZin9_CG10860 and ATZin9_CG10940 and ATZin9_CG11140 and AtCg00070 and AtCg00080 and AtCg00220 and AtCg00270 and AtCg00300 and AtCg00550 and AtCg00560 and AtCg00570 and AtCg00580 and AtCg00690 and AtCg00700 and ATZin9_1G15510 and ATZin9_1G42340 and ATZin9_1G59980 and ATZin9_1G70640 and ATZin9_2G15290 and ATZin9_2G30920 and ATZin9_3G30300 and ATZin9_3G46220 and ATZin9_4G14790

634. photosystem II (PSII_h_EXP_624), EC 1.10.3.9
   2 H2O, water [chloroplast] + 4 H+, proton [chloroplast] + 4 Photon [chloroplast] + 2 Plastoquinone-9 [chloroplast] + 0.00585607 prot_G00178 [chloroplast] + 0.00847227 prot_G00239 [chloroplast] + 0.0043989 prot_G00309 [chloroplast] + 0.00851752 prot_G00338 [chloroplast] + 0.00354605 prot_G00453 [chloroplast] + 0.00411388 prot_G00557 [chloroplast] + 0.0105954 prot_G00719 [chloroplast] + 0.00334461 prot_G00950 [chloroplast] + 0.00747528 prot_G00967 [chloroplast] + 0.0033811 prot_G01628 [chloroplast] + 0.0118793 prot_G01639 [chloroplast] + 0.0170967 prot_G01663 [chloroplast] + 0.0254697 prot_G01688 [chloroplast] + 0.0144323 prot_P56761 [chloroplast] + 0.00342562 prot_P56779 [chloroplast] + 0.00150243 prot_P56781 [chloroplast] + 0.0025454 prot_P56782 [chloroplast] + 0.00239724 prot_P56790 [chloroplast] + 0.00163125 prot_P60129 [chloroplast] + 0.00139477 prot_P61839 [chloroplast] + 0.00161446 prot_P62095 [chloroplast] + 0.00152104 prot_P62100 [chloroplast] + 0.00138054 prot_P62109 [chloroplast] + 0.00172321 prot_P62113 [chloroplast] -> O2, oxygen [chloroplast] + 4 H+, proton [thylakoidLumen] + 2 Plastoquinol-9 [chloroplast]
   Genes: ATZin9_CG10200 and ATZin9_CG10860 and ATZin9_CG10870 and ATZin9_CG11200 and AtCg00070 and AtCg00080 and AtCg00220 and AtCg00270 and AtCg00300 and AtCg00550 and AtCg00560 and AtCg00570 and AtCg00580 and AtCg00690 and AtCg00700 and ATZin9_1G15510 and ATZin9_1G42340 and ATZin9_1G59980 and ATZin9_1G70640 and ATZin9_2G15290 and ATZin9_2G30920 and ATZin9_3G30300 and ATZin9_3G46220 and ATZin9_4G14790

635. photosystem II (PSII_h_EXP_625), EC 1.10.3.9
   2 H2O, water [chloroplast] + 4 H+, proton [chloroplast] + 4 Photon [chloroplast] + 2 Plastoquinone-9 [chloroplast] + 0.00585607 prot_G00178 [chloroplast] + 0.00847227 prot_G00239 [chloroplast] + 0.0043989 prot_G00309 [chloroplast] + 0.00851752 prot_G00338 [chloroplast] + 0.00354605 prot_G00453 [chloroplast] + 0.00411388 prot_G00557 [chloroplast] + 0.0105954 prot_G00719 [chloroplast] + 0.00334461 prot_G00950 [chloroplast] + 0.00747528 prot_G00967 [chloroplast] + 0.0033811 prot_G01624 [chloroplast] + 0.0118793 prot_G01639 [chloroplast] + 0.0170967 prot_G01652 [chloroplast] + 0.0254697 prot_G01688 [chloroplast] + 0.0144323 prot_P56761 [chloroplast] + 0.00342562 prot_P56779 [chloroplast] + 0.00150243 prot_P56781 [chloroplast] + 0.0025454 prot_P56782 [chloroplast] + 0.00239724 prot_P56790 [chloroplast] + 0.00163125 prot_P60129 [chloroplast] + 0.00139477 prot_P61839 [chloroplast] + 0.00161446 prot_P62095 [chloroplast] + 0.00152104 prot_P62100 [chloroplast] + 0.00138054 prot_P62109 [chloroplast] + 0.00172321 prot_P62113 [chloroplast] -> O2, oxygen [chloroplast] + 4 H+, proton [thylakoidLumen] + 2 Plastoquinol-9 [chloroplast]
   Genes: ATZin9_CG10200 and ATZin9_CG10800 and ATZin9_CG10930 and ATZin9_CG11200 and AtCg00070 and AtCg00080 and AtCg00220 and AtCg00270 and AtCg00300 and AtCg00550 and AtCg00560 and AtCg00570 and AtCg00580 and AtCg00690 and AtCg00700 and ATZin9_1G15510 and ATZin9_1G42340 and ATZin9_1G59980 and ATZin9_1G70640 and ATZin9_2G15290 and ATZin9_2G30920 and ATZin9_3G30300 and ATZin9_3G46220 and ATZin9_4G14790

636. photosystem II (PSII_h_EXP_626), EC 1.10.3.9
   2 H2O, water [chloroplast] + 4 H+, proton [chloroplast] + 4 Photon [chloroplast] + 2 Plastoquinone-9 [chloroplast] + 0.00585607 prot_G00178 [chloroplast] + 0.00847227 prot_G00239 [chloroplast] + 0.0043989 prot_G00309 [chloroplast] + 0.00851752 prot_G00338 [chloroplast] + 0.00354605 prot_G00453 [chloroplast] + 0.00411388 prot_G00557 [chloroplast] + 0.0105954 prot_G00719 [chloroplast] + 0.00334461 prot_G00950 [chloroplast] + 0.00747528 prot_G00967 [chloroplast] + 0.0118793 prot_G01639 [chloroplast] + 0.0033811 prot_G01681 [chloroplast] + 0.0170967 prot_G01684 [chloroplast] + 0.0254697 prot_G01688 [chloroplast] + 0.0144323 prot_P56761 [chloroplast] + 0.00342562 prot_P56779 [chloroplast] + 0.00150243 prot_P56781 [chloroplast] + 0.0025454 prot_P56782 [chloroplast] + 0.00239724 prot_P56790 [chloroplast] + 0.00163125 prot_P60129 [chloroplast] + 0.00139477 prot_P61839 [chloroplast] + 0.00161446 prot_P62095 [chloroplast] + 0.00152104 prot_P62100 [chloroplast] + 0.00138054 prot_P62109 [chloroplast] + 0.00172321 prot_P62113 [chloroplast] -> O2, oxygen [chloroplast] + 4 H+, proton [thylakoidLumen] + 2 Plastoquinol-9 [chloroplast]
   Genes: ATZin9_CG10200 and ATZin9_CG10790 and ATZin9_CG10940 and ATZin9_CG11200 and AtCg00070 and AtCg00080 and AtCg00220 and AtCg00270 and AtCg00300 and AtCg00550 and AtCg00560 and AtCg00570 and AtCg00580 and AtCg00690 and AtCg00700 and ATZin9_1G15510 and ATZin9_1G42340 and ATZin9_1G59980 and ATZin9_1G70640 and ATZin9_2G15290 and ATZin9_2G30920 and ATZin9_3G30300 and ATZin9_3G46220 and ATZin9_4G14790

637. photosystem II (PSII_h_EXP_627), EC 1.10.3.9
   2 H2O, water [chloroplast] + 4 H+, proton [chloroplast] + 4 Photon [chloroplast] + 2 Plastoquinone-9 [chloroplast] + 0.00585607 prot_G00178 [chloroplast] + 0.00847227 prot_G00239 [chloroplast] + 0.0043989 prot_G00309 [chloroplast] + 0.00851752 prot_G00338 [chloroplast] + 0.00354605 prot_G00453 [chloroplast] + 0.00411388 prot_G00557 [chloroplast] + 0.0105954 prot_G00719 [chloroplast] + 0.00334461 prot_G00950 [chloroplast] + 0.00747528 prot_G00967 [chloroplast] + 0.0230915 prot_G01582 [chloroplast] + 0.0118793 prot_G01639 [chloroplast] + 0.0170967 prot_G01652 [chloroplast] + 0.0033811 prot_G01680 [chloroplast] + 0.0144323 prot_P56761 [chloroplast] + 0.00342562 prot_P56779 [chloroplast] + 0.00150243 prot_P56781 [chloroplast] + 0.0025454 prot_P56782 [chloroplast] + 0.00239724 prot_P56790 [chloroplast] + 0.00163125 prot_P60129 [chloroplast] + 0.00139477 prot_P61839 [chloroplast] + 0.00161446 prot_P62095 [chloroplast] + 0.00152104 prot_P62100 [chloroplast] + 0.00138054 prot_P62109 [chloroplast] + 0.00172321 prot_P62113 [chloroplast] -> O2, oxygen [chloroplast] + 4 H+, proton [thylakoidLumen] + 2 Plastoquinol-9 [chloroplast]
   Genes: ATZin9_CG10440 and ATZin9_CG10550 and ATZin9_CG10930 and ATZin9_CG11200 and AtCg00070 and AtCg00080 and AtCg00220 and AtCg00270 and AtCg00300 and AtCg00550 and AtCg00560 and AtCg00570 and AtCg00580 and AtCg00690 and AtCg00700 and ATZin9_1G15510 and ATZin9_1G42340 and ATZin9_1G59980 and ATZin9_1G70640 and ATZin9_2G15290 and ATZin9_2G30920 and ATZin9_3G30300 and ATZin9_3G46220 and ATZin9_4G14790

638. photosystem II (PSII_h_EXP_628), EC 1.10.3.9
   2 H2O, water [chloroplast] + 4 H+, proton [chloroplast] + 4 Photon [chloroplast] + 2 Plastoquinone-9 [chloroplast] + 0.00585607 prot_G00178 [chloroplast] + 0.00847227 prot_G00239 [chloroplast] + 0.0043989 prot_G00309 [chloroplast] + 0.00851752 prot_G00338 [chloroplast] + 0.00354605 prot_G00453 [chloroplast] + 0.00411388 prot_G00557 [chloroplast] + 0.0105954 prot_G00719 [chloroplast] + 0.00334461 prot_G00950 [chloroplast] + 0.00747528 prot_G00967 [chloroplast] + 0.0170967 prot_G01575 [chloroplast] + 0.0230915 prot_G01582 [chloroplast] + 0.0118793 prot_G01639 [chloroplast] + 0.0033811 prot_G01681 [chloroplast] + 0.0144323 prot_P56761 [chloroplast] + 0.00342562 prot_P56779 [chloroplast] + 0.00150243 prot_P56781 [chloroplast] + 0.0025454 prot_P56782 [chloroplast] + 0.00239724 prot_P56790 [chloroplast] + 0.00163125 prot_P60129 [chloroplast] + 0.00139477 prot_P61839 [chloroplast] + 0.00161446 prot_P62095 [chloroplast] + 0.00152104 prot_P62100 [chloroplast] + 0.00138054 prot_P62109 [chloroplast] + 0.00172321 prot_P62113 [chloroplast] -> O2, oxygen [chloroplast] + 4 H+, proton [thylakoidLumen] + 2 Plastoquinol-9 [chloroplast]
   Genes: ATZin9_CG10440 and ATZin9_CG10540 and ATZin9_CG10940 and ATZin9_CG11200 and AtCg00070 and AtCg00080 and AtCg00220 and AtCg00270 and AtCg00300 and AtCg00550 and AtCg00560 and AtCg00570 and AtCg00580 and AtCg00690 and AtCg00700 and ATZin9_1G15510 and ATZin9_1G42340 and ATZin9_1G59980 and ATZin9_1G70640 and ATZin9_2G15290 and ATZin9_2G30920 and ATZin9_3G30300 and ATZin9_3G46220 and ATZin9_4G14790

639. photosystem II (PSII_h_EXP_629), EC 1.10.3.9
   2 H2O, water [chloroplast] + 4 H+, proton [chloroplast] + 4 Photon [chloroplast] + 2 Plastoquinone-9 [chloroplast] + 0.00585607 prot_G00178 [chloroplast] + 0.00847227 prot_G00239 [chloroplast] + 0.0043989 prot_G00309 [chloroplast] + 0.00851752 prot_G00338 [chloroplast] + 0.00354605 prot_G00453 [chloroplast] + 0.00411388 prot_G00557 [chloroplast] + 0.0105954 prot_G00719 [chloroplast] + 0.00334461 prot_G00950 [chloroplast] + 0.00747528 prot_G00967 [chloroplast] + 0.0033811 prot_G01628 [chloroplast] + 0.0118793 prot_G01629 [chloroplast] + 0.0170967 prot_G01663 [chloroplast] + 0.0254697 prot_G01688 [chloroplast] + 0.0144323 prot_P56761 [chloroplast] + 0.00342562 prot_P56779 [chloroplast] + 0.00150243 prot_P56781 [chloroplast] + 0.0025454 prot_P56782 [chloroplast] + 0.00239724 prot_P56790 [chloroplast] + 0.00163125 prot_P60129 [chloroplast] + 0.00139477 prot_P61839 [chloroplast] + 0.00161446 prot_P62095 [chloroplast] + 0.00152104 prot_P62100 [chloroplast] + 0.00138054 prot_P62109 [chloroplast] + 0.00172321 prot_P62113 [chloroplast] -> O2, oxygen [chloroplast] + 4 H+, proton [thylakoidLumen] + 2 Plastoquinol-9 [chloroplast]
   Genes: ATZin9_CG10200 and ATZin9_CG10860 and ATZin9_CG10870 and ATZin9_CG11140 and AtCg00070 and AtCg00080 and AtCg00220 and AtCg00270 and AtCg00300 and AtCg00550 and AtCg00560 and AtCg00570 and AtCg00580 and AtCg00690 and AtCg00700 and ATZin9_1G15510 and ATZin9_1G42340 and ATZin9_1G59980 and ATZin9_1G70640 and ATZin9_2G15290 and ATZin9_2G30920 and ATZin9_3G30300 and ATZin9_3G46220 and ATZin9_4G14790

640. photosystem II (PSII_h_EXP_63), EC 1.10.3.9
   2 H2O, water [chloroplast] + 4 H+, proton [chloroplast] + 4 Photon [chloroplast] + 2 Plastoquinone-9 [chloroplast] + 0.00585607 prot_G00178 [chloroplast] + 0.00847227 prot_G00239 [chloroplast] + 0.0043989 prot_G00309 [chloroplast] + 0.00851752 prot_G00338 [chloroplast] + 0.00354605 prot_G00453 [chloroplast] + 0.00411388 prot_G00557 [chloroplast] + 0.00334461 prot_G00950 [chloroplast] + 0.00721216 prot_G01160 [chloroplast] + 0.0106338 prot_G01351 [chloroplast] + 0.0230915 prot_G01582 [chloroplast] + 0.0033811 prot_G01624 [chloroplast] + 0.0118793 prot_G01639 [chloroplast] + 0.0170967 prot_G01689 [chloroplast] + 0.0144323 prot_P56761 [chloroplast] + 0.00342562 prot_P56779 [chloroplast] + 0.00150243 prot_P56781 [chloroplast] + 0.0025454 prot_P56782 [chloroplast] + 0.00239724 prot_P56790 [chloroplast] + 0.00163125 prot_P60129 [chloroplast] + 0.00139477 prot_P61839 [chloroplast] + 0.00161446 prot_P62095 [chloroplast] + 0.00152104 prot_P62100 [chloroplast] + 0.00138054 prot_P62109 [chloroplast] + 0.00172321 prot_P62113 [chloroplast] -> O2, oxygen [chloroplast] + 4 H+, proton [thylakoidLumen] + 2 Plastoquinol-9 [chloroplast]
   Genes: ATZin9_CG10320 and ATZin9_CG10440 and ATZin9_CG10800 and ATZin9_CG11200 and AtCg00070 and AtCg00080 and AtCg00220 and AtCg00270 and AtCg00300 and AtCg00550 and AtCg00560 and AtCg00570 and AtCg00580 and AtCg00690 and AtCg00700 and ATZin9_1G15510 and ATZin9_1G42340 and ATZin9_1G59980 and ATZin9_1G70640 and ATZin9_2G15290 and ATZin9_2G30920 and ATZin9_3G30300 and ATZin9_4G28790 and ATZin9_5G64690

641. photosystem II (PSII_h_EXP_630), EC 1.10.3.9
   2 H2O, water [chloroplast] + 4 H+, proton [chloroplast] + 4 Photon [chloroplast] + 2 Plastoquinone-9 [chloroplast] + 0.00585607 prot_G00178 [chloroplast] + 0.00847227 prot_G00239 [chloroplast] + 0.0043989 prot_G00309 [chloroplast] + 0.00851752 prot_G00338 [chloroplast] + 0.00354605 prot_G00453 [chloroplast] + 0.00411388 prot_G00557 [chloroplast] + 0.0105954 prot_G00719 [chloroplast] + 0.00334461 prot_G00950 [chloroplast] + 0.00747528 prot_G00967 [chloroplast] + 0.0033811 prot_G01624 [chloroplast] + 0.0118793 prot_G01629 [chloroplast] + 0.0170967 prot_G01652 [chloroplast] + 0.0254697 prot_G01688 [chloroplast] + 0.0144323 prot_P56761 [chloroplast] + 0.00342562 prot_P56779 [chloroplast] + 0.00150243 prot_P56781 [chloroplast] + 0.0025454 prot_P56782 [chloroplast] + 0.00239724 prot_P56790 [chloroplast] + 0.00163125 prot_P60129 [chloroplast] + 0.00139477 prot_P61839 [chloroplast] + 0.00161446 prot_P62095 [chloroplast] + 0.00152104 prot_P62100 [chloroplast] + 0.00138054 prot_P62109 [chloroplast] + 0.00172321 prot_P62113 [chloroplast] -> O2, oxygen [chloroplast] + 4 H+, proton [thylakoidLumen] + 2 Plastoquinol-9 [chloroplast]
   Genes: ATZin9_CG10200 and ATZin9_CG10800 and ATZin9_CG10930 and ATZin9_CG11140 and AtCg00070 and AtCg00080 and AtCg00220 and AtCg00270 and AtCg00300 and AtCg00550 and AtCg00560 and AtCg00570 and AtCg00580 and AtCg00690 and AtCg00700 and ATZin9_1G15510 and ATZin9_1G42340 and ATZin9_1G59980 and ATZin9_1G70640 and ATZin9_2G15290 and ATZin9_2G30920 and ATZin9_3G30300 and ATZin9_3G46220 and ATZin9_4G14790

642. photosystem II (PSII_h_EXP_631), EC 1.10.3.9
   2 H2O, water [chloroplast] + 4 H+, proton [chloroplast] + 4 Photon [chloroplast] + 2 Plastoquinone-9 [chloroplast] + 0.00585607 prot_G00178 [chloroplast] + 0.00847227 prot_G00239 [chloroplast] + 0.0043989 prot_G00309 [chloroplast] + 0.00851752 prot_G00338 [chloroplast] + 0.00354605 prot_G00453 [chloroplast] + 0.00411388 prot_G00557 [chloroplast] + 0.0105954 prot_G00719 [chloroplast] + 0.00334461 prot_G00950 [chloroplast] + 0.00747528 prot_G00967 [chloroplast] + 0.0118793 prot_G01629 [chloroplast] + 0.0033811 prot_G01681 [chloroplast] + 0.0170967 prot_G01684 [chloroplast] + 0.0254697 prot_G01688 [chloroplast] + 0.0144323 prot_P56761 [chloroplast] + 0.00342562 prot_P56779 [chloroplast] + 0.00150243 prot_P56781 [chloroplast] + 0.0025454 prot_P56782 [chloroplast] + 0.00239724 prot_P56790 [chloroplast] + 0.00163125 prot_P60129 [chloroplast] + 0.00139477 prot_P61839 [chloroplast] + 0.00161446 prot_P62095 [chloroplast] + 0.00152104 prot_P62100 [chloroplast] + 0.00138054 prot_P62109 [chloroplast] + 0.00172321 prot_P62113 [chloroplast] -> O2, oxygen [chloroplast] + 4 H+, proton [thylakoidLumen] + 2 Plastoquinol-9 [chloroplast]
   Genes: ATZin9_CG10200 and ATZin9_CG10790 and ATZin9_CG10940 and ATZin9_CG11140 and AtCg00070 and AtCg00080 and AtCg00220 and AtCg00270 and AtCg00300 and AtCg00550 and AtCg00560 and AtCg00570 and AtCg00580 and AtCg00690 and AtCg00700 and ATZin9_1G15510 and ATZin9_1G42340 and ATZin9_1G59980 and ATZin9_1G70640 and ATZin9_2G15290 and ATZin9_2G30920 and ATZin9_3G30300 and ATZin9_3G46220 and ATZin9_4G14790

643. photosystem II (PSII_h_EXP_632), EC 1.10.3.9
   2 H2O, water [chloroplast] + 4 H+, proton [chloroplast] + 4 Photon [chloroplast] + 2 Plastoquinone-9 [chloroplast] + 0.00585607 prot_G00178 [chloroplast] + 0.00847227 prot_G00239 [chloroplast] + 0.0043989 prot_G00309 [chloroplast] + 0.00851752 prot_G00338 [chloroplast] + 0.00354605 prot_G00453 [chloroplast] + 0.00411388 prot_G00557 [chloroplast] + 0.0105954 prot_G00719 [chloroplast] + 0.00334461 prot_G00950 [chloroplast] + 0.00747528 prot_G00967 [chloroplast] + 0.0230915 prot_G01582 [chloroplast] + 0.0118793 prot_G01629 [chloroplast] + 0.0170967 prot_G01652 [chloroplast] + 0.0033811 prot_G01680 [chloroplast] + 0.0144323 prot_P56761 [chloroplast] + 0.00342562 prot_P56779 [chloroplast] + 0.00150243 prot_P56781 [chloroplast] + 0.0025454 prot_P56782 [chloroplast] + 0.00239724 prot_P56790 [chloroplast] + 0.00163125 prot_P60129 [chloroplast] + 0.00139477 prot_P61839 [chloroplast] + 0.00161446 prot_P62095 [chloroplast] + 0.00152104 prot_P62100 [chloroplast] + 0.00138054 prot_P62109 [chloroplast] + 0.00172321 prot_P62113 [chloroplast] -> O2, oxygen [chloroplast] + 4 H+, proton [thylakoidLumen] + 2 Plastoquinol-9 [chloroplast]
   Genes: ATZin9_CG10440 and ATZin9_CG10550 and ATZin9_CG10930 and ATZin9_CG11140 and AtCg00070 and AtCg00080 and AtCg00220 and AtCg00270 and AtCg00300 and AtCg00550 and AtCg00560 and AtCg00570 and AtCg00580 and AtCg00690 and AtCg00700 and ATZin9_1G15510 and ATZin9_1G42340 and ATZin9_1G59980 and ATZin9_1G70640 and ATZin9_2G15290 and ATZin9_2G30920 and ATZin9_3G30300 and ATZin9_3G46220 and ATZin9_4G14790

644. photosystem II (PSII_h_EXP_633), EC 1.10.3.9
   2 H2O, water [chloroplast] + 4 H+, proton [chloroplast] + 4 Photon [chloroplast] + 2 Plastoquinone-9 [chloroplast] + 0.00585607 prot_G00178 [chloroplast] + 0.00847227 prot_G00239 [chloroplast] + 0.0043989 prot_G00309 [chloroplast] + 0.00851752 prot_G00338 [chloroplast] + 0.00354605 prot_G00453 [chloroplast] + 0.00411388 prot_G00557 [chloroplast] + 0.0105954 prot_G00719 [chloroplast] + 0.00334461 prot_G00950 [chloroplast] + 0.00747528 prot_G00967 [chloroplast] + 0.0170967 prot_G01575 [chloroplast] + 0.0230915 prot_G01582 [chloroplast] + 0.0118793 prot_G01629 [chloroplast] + 0.0033811 prot_G01681 [chloroplast] + 0.0144323 prot_P56761 [chloroplast] + 0.00342562 prot_P56779 [chloroplast] + 0.00150243 prot_P56781 [chloroplast] + 0.0025454 prot_P56782 [chloroplast] + 0.00239724 prot_P56790 [chloroplast] + 0.00163125 prot_P60129 [chloroplast] + 0.00139477 prot_P61839 [chloroplast] + 0.00161446 prot_P62095 [chloroplast] + 0.00152104 prot_P62100 [chloroplast] + 0.00138054 prot_P62109 [chloroplast] + 0.00172321 prot_P62113 [chloroplast] -> O2, oxygen [chloroplast] + 4 H+, proton [thylakoidLumen] + 2 Plastoquinol-9 [chloroplast]
   Genes: ATZin9_CG10440 and ATZin9_CG10540 and ATZin9_CG10940 and ATZin9_CG11140 and AtCg00070 and AtCg00080 and AtCg00220 and AtCg00270 and AtCg00300 and AtCg00550 and AtCg00560 and AtCg00570 and AtCg00580 and AtCg00690 and AtCg00700 and ATZin9_1G15510 and ATZin9_1G42340 and ATZin9_1G59980 and ATZin9_1G70640 and ATZin9_2G15290 and ATZin9_2G30920 and ATZin9_3G30300 and ATZin9_3G46220 and ATZin9_4G14790

645. photosystem II (PSII_h_EXP_634), EC 1.10.3.9
   2 H2O, water [chloroplast] + 4 H+, proton [chloroplast] + 4 Photon [chloroplast] + 2 Plastoquinone-9 [chloroplast] + 0.00585607 prot_G00178 [chloroplast] + 0.00847227 prot_G00239 [chloroplast] + 0.0043989 prot_G00309 [chloroplast] + 0.00851752 prot_G00338 [chloroplast] + 0.00354605 prot_G00453 [chloroplast] + 0.00411388 prot_G00557 [chloroplast] + 0.0105954 prot_G00719 [chloroplast] + 0.00334461 prot_G00950 [chloroplast] + 0.00747528 prot_G00967 [chloroplast] + 0.0033811 prot_G01624 [chloroplast] + 0.0118793 prot_G01639 [chloroplast] + 0.0170967 prot_G01663 [chloroplast] + 0.0254697 prot_G01688 [chloroplast] + 0.0144323 prot_P56761 [chloroplast] + 0.00342562 prot_P56779 [chloroplast] + 0.00150243 prot_P56781 [chloroplast] + 0.0025454 prot_P56782 [chloroplast] + 0.00239724 prot_P56790 [chloroplast] + 0.00163125 prot_P60129 [chloroplast] + 0.00139477 prot_P61839 [chloroplast] + 0.00161446 prot_P62095 [chloroplast] + 0.00152104 prot_P62100 [chloroplast] + 0.00138054 prot_P62109 [chloroplast] + 0.00172321 prot_P62113 [chloroplast] -> O2, oxygen [chloroplast] + 4 H+, proton [thylakoidLumen] + 2 Plastoquinol-9 [chloroplast]
   Genes: ATZin9_CG10200 and ATZin9_CG10800 and ATZin9_CG10860 and ATZin9_CG11200 and AtCg00070 and AtCg00080 and AtCg00220 and AtCg00270 and AtCg00300 and AtCg00550 and AtCg00560 and AtCg00570 and AtCg00580 and AtCg00690 and AtCg00700 and ATZin9_1G15510 and ATZin9_1G42340 and ATZin9_1G59980 and ATZin9_1G70640 and ATZin9_2G15290 and ATZin9_2G30920 and ATZin9_3G30300 and ATZin9_3G46220 and ATZin9_4G14790

646. photosystem II (PSII_h_EXP_635), EC 1.10.3.9
   2 H2O, water [chloroplast] + 4 H+, proton [chloroplast] + 4 Photon [chloroplast] + 2 Plastoquinone-9 [chloroplast] + 0.00585607 prot_G00178 [chloroplast] + 0.00847227 prot_G00239 [chloroplast] + 0.0043989 prot_G00309 [chloroplast] + 0.00851752 prot_G00338 [chloroplast] + 0.00354605 prot_G00453 [chloroplast] + 0.00411388 prot_G00557 [chloroplast] + 0.0105954 prot_G00719 [chloroplast] + 0.00334461 prot_G00950 [chloroplast] + 0.00747528 prot_G00967 [chloroplast] + 0.0033811 prot_G01628 [chloroplast] + 0.0118793 prot_G01639 [chloroplast] + 0.0170967 prot_G01684 [chloroplast] + 0.0254697 prot_G01688 [chloroplast] + 0.0144323 prot_P56761 [chloroplast] + 0.00342562 prot_P56779 [chloroplast] + 0.00150243 prot_P56781 [chloroplast] + 0.0025454 prot_P56782 [chloroplast] + 0.00239724 prot_P56790 [chloroplast] + 0.00163125 prot_P60129 [chloroplast] + 0.00139477 prot_P61839 [chloroplast] + 0.00161446 prot_P62095 [chloroplast] + 0.00152104 prot_P62100 [chloroplast] + 0.00138054 prot_P62109 [chloroplast] + 0.00172321 prot_P62113 [chloroplast] -> O2, oxygen [chloroplast] + 4 H+, proton [thylakoidLumen] + 2 Plastoquinol-9 [chloroplast]
   Genes: ATZin9_CG10200 and ATZin9_CG10790 and ATZin9_CG10870 and ATZin9_CG11200 and AtCg00070 and AtCg00080 and AtCg00220 and AtCg00270 and AtCg00300 and AtCg00550 and AtCg00560 and AtCg00570 and AtCg00580 and AtCg00690 and AtCg00700 and ATZin9_1G15510 and ATZin9_1G42340 and ATZin9_1G59980 and ATZin9_1G70640 and ATZin9_2G15290 and ATZin9_2G30920 and ATZin9_3G30300 and ATZin9_3G46220 and ATZin9_4G14790

647. photosystem II (PSII_h_EXP_636), EC 1.10.3.9
   2 H2O, water [chloroplast] + 4 H+, proton [chloroplast] + 4 Photon [chloroplast] + 2 Plastoquinone-9 [chloroplast] + 0.00585607 prot_G00178 [chloroplast] + 0.00847227 prot_G00239 [chloroplast] + 0.0043989 prot_G00309 [chloroplast] + 0.00851752 prot_G00338 [chloroplast] + 0.00354605 prot_G00453 [chloroplast] + 0.00411388 prot_G00557 [chloroplast] + 0.0105954 prot_G00719 [chloroplast] + 0.00334461 prot_G00950 [chloroplast] + 0.00747528 prot_G00967 [chloroplast] + 0.0230915 prot_G01582 [chloroplast] + 0.0118793 prot_G01639 [chloroplast] + 0.0170967 prot_G01663 [chloroplast] + 0.0033811 prot_G01680 [chloroplast] + 0.0144323 prot_P56761 [chloroplast] + 0.00342562 prot_P56779 [chloroplast] + 0.00150243 prot_P56781 [chloroplast] + 0.0025454 prot_P56782 [chloroplast] + 0.00239724 prot_P56790 [chloroplast] + 0.00163125 prot_P60129 [chloroplast] + 0.00139477 prot_P61839 [chloroplast] + 0.00161446 prot_P62095 [chloroplast] + 0.00152104 prot_P62100 [chloroplast] + 0.00138054 prot_P62109 [chloroplast] + 0.00172321 prot_P62113 [chloroplast] -> O2, oxygen [chloroplast] + 4 H+, proton [thylakoidLumen] + 2 Plastoquinol-9 [chloroplast]
   Genes: ATZin9_CG10440 and ATZin9_CG10550 and ATZin9_CG10860 and ATZin9_CG11200 and AtCg00070 and AtCg00080 and AtCg00220 and AtCg00270 and AtCg00300 and AtCg00550 and AtCg00560 and AtCg00570 and AtCg00580 and AtCg00690 and AtCg00700 and ATZin9_1G15510 and ATZin9_1G42340 and ATZin9_1G59980 and ATZin9_1G70640 and ATZin9_2G15290 and ATZin9_2G30920 and ATZin9_3G30300 and ATZin9_3G46220 and ATZin9_4G14790

648. photosystem II (PSII_h_EXP_637), EC 1.10.3.9
   2 H2O, water [chloroplast] + 4 H+, proton [chloroplast] + 4 Photon [chloroplast] + 2 Plastoquinone-9 [chloroplast] + 0.00585607 prot_G00178 [chloroplast] + 0.00847227 prot_G00239 [chloroplast] + 0.0043989 prot_G00309 [chloroplast] + 0.00851752 prot_G00338 [chloroplast] + 0.00354605 prot_G00453 [chloroplast] + 0.00411388 prot_G00557 [chloroplast] + 0.0105954 prot_G00719 [chloroplast] + 0.00334461 prot_G00950 [chloroplast] + 0.00747528 prot_G00967 [chloroplast] + 0.0170967 prot_G01575 [chloroplast] + 0.0230915 prot_G01582 [chloroplast] + 0.0033811 prot_G01628 [chloroplast] + 0.0118793 prot_G01639 [chloroplast] + 0.0144323 prot_P56761 [chloroplast] + 0.00342562 prot_P56779 [chloroplast] + 0.00150243 prot_P56781 [chloroplast] + 0.0025454 prot_P56782 [chloroplast] + 0.00239724 prot_P56790 [chloroplast] + 0.00163125 prot_P60129 [chloroplast] + 0.00139477 prot_P61839 [chloroplast] + 0.00161446 prot_P62095 [chloroplast] + 0.00152104 prot_P62100 [chloroplast] + 0.00138054 prot_P62109 [chloroplast] + 0.00172321 prot_P62113 [chloroplast] -> O2, oxygen [chloroplast] + 4 H+, proton [thylakoidLumen] + 2 Plastoquinol-9 [chloroplast]
   Genes: ATZin9_CG10440 and ATZin9_CG10540 and ATZin9_CG10870 and ATZin9_CG11200 and AtCg00070 and AtCg00080 and AtCg00220 and AtCg00270 and AtCg00300 and AtCg00550 and AtCg00560 and AtCg00570 and AtCg00580 and AtCg00690 and AtCg00700 and ATZin9_1G15510 and ATZin9_1G42340 and ATZin9_1G59980 and ATZin9_1G70640 and ATZin9_2G15290 and ATZin9_2G30920 and ATZin9_3G30300 and ATZin9_3G46220 and ATZin9_4G14790